Sulfur metabolism in Campylobacter coli 111 3
Subsystem of AGORA2 Campylobacter coli 111 3, a genome-scale metabolic model of Campylobacter coli 111 3, version 2.01. It holds 8 reactions and 8 genes.

1. S-Alkyl-L-cysteine S-oxide alkyl-sulfenate-lyase
   S-Alkyl-L-cysteine S-oxide ⇌ 2-aminoacrylic acid + Alkyl sulfenate  (cytosol)
   Genes: CCO1_RS06880 or WP_002780461.1

2. thiol-containing-reductant:hydroperoxide oxidoreductase
   2 Aryl thiol + Hydroperoxide ⇌ H2O + alcohol + Oxidized thiol-containing reductant (R-S-S-R)  (cytosol)
   Genes: WP_002782468.1

3. 2-mercaptoethanesulfonate,acetoacetate:NADP+ oxidoreductase
   Acetoacetate + Coenzyme M + NADP+ ⇌ CO2 + NADPH + 2-(2-Oxopropylthio)ethanesulfonate  (cytosol)
   Genes: WP_002778630.1

4. Sulfoacetaldehyde acetyltransferase, EC 2.3.3.15
   phosphate + Sulfoacetaldehyde → Acetyl phosphate + H+ + Sulfite  (cytosol)
   Genes: CCO1_RS01605

5. AMP,sulfite:(FAD) oxidoreductase, EC 1.8.99.2
   AMP + FAD + 2 H+ + Sulfite ⇌ 5-adenylyl sulfate(2-) + FADH2  (cytosol)

6. sulfite reductase (NADPH2), EC 1.8.1.2
   5 H+ + 3 NADPH + Sulfite → 3 H2O + Hydrogen sulfide + 3 NADP+  (cytosol)

7. Thiosulfate thiol sulfurtransferase
   2 Reduced glutathione + thiosulfate(2-) ⇌ Oxidized glutathione + Hydrogen sulfide + Sulfite  (cytosol)
   Genes: CCO1_RS02195

8. Thioredoxin reductase (EC 1.8.1.9)
   H+ + NADPH + Oxidized thioredoxin ⇌ NADP+ + Reduced thioredoxin  (cytosol)
   Genes: CCO1_RS05320 or CCO1_RS03555